model_project_jg_please_work (BioSystemsUM/biomeneco): D-Amino acid metabolism
Organism: an organism or community that the file does not name
8 reactions and 11 genes.

1. L-Glutamate <=> D-Glutamate, EC 5.1.1.3
   L-Glutamate ⇌ D-Glutamate  (inlasmic)
   Genes: WP_010872415.1
   KEGG R00260

2. ATP + UDP-N-acetylmuramoyl-L-alanine + D-Glutamate => ADP + Orthophosphate + UDP-N-acetylmuramoyl-L-alanyl-D-glutamate, EC 6.3.2.9
   D-Glutamate + ATP + UDP-N-acetylmuramoyl-L-alanine → ADP + UDP-N-acetylmuramoyl-L-alanyl-D-glutamate + Orthophosphate  (inlasmic)
   Genes: WP_010872343.1
   KEGG R02783

3. D-Arginine + H2O => D-Ornithine + Urea, EC 3.5.3.10
   H2O + D-Arginine → D-Ornithine + Urea  (inlasmic)
   Genes: WP_010871927.1
   KEGG R02458

4. L-Alanine <=> D-Alanine, EC 5.1.1.1
   L-Alanine ⇌ D-Alanine  (inlasmic)
   Genes: WP_010873738.1
   KEGG R00401

5. ATP + 2 D-Alanine => ADP + Orthophosphate + D-Alanyl-D-alanine, EC 6.3.2.4
   2 D-Alanine + ATP → ADP + Orthophosphate + D-Alanyl-D-alanine + H+  (inlasmic)
   Genes: WP_010872307.1
   KEGG R01150

6. LL-2,6-Diaminoheptanedioate <=> meso-2,6-Diaminoheptanedioate, EC 5.1.1.7
   LL-2,6-Diaminoheptanedioate ⇌ meso-2,6-Diaminoheptanedioate  (inlasmic)
   Genes: WP_010874266.1
   KEGG R02735

7. D-Glutamine + H2O => D-Glutamate + Ammonia, EC 3.5.1.35, 3.5.1.38, 3.5.1.2
   H2O + D-Glutamine → Ammonia + D-Glutamate  (inlasmic)
   Genes: WP_010872594.1 or WP_010873786.1 or WP_010872412.1 or WP_010873827.1
   KEGG R01579

8. H2O + NADP+ + 2,5-Dioxopentanoate <=> NADPH + 2-Oxoglutarate + 2 H+, EC 1.2.1.26, 1.2.1.3
   NADP+ + 2,5-Dioxopentanoate + H2O ⇌ NADPH + 2-Oxoglutarate + 2 H+  (inlasmic)
   Genes: WP_010873792.1
   KEGG R00264

Genes: WP_010872343.1, WP_010872415.1, WP_010871927.1, WP_010873738.1, WP_010874266.1, WP_010872594.1, WP_010873786.1, WP_010872412.1, WP_010873827.1, WP_010873792.1, WP_010872307.1